Enterobacter-Hormaechei (paromita98/RECONSTRUCTION-OF-GENOME-SCALE-METABOLIC-MODEL): phenylethylamine degradation I
Organism: Enterobacter hormaechei
19 reactions and 10 genes.

1. Tryptamine:oxygen oxidoreductase(deaminating)(flavin-containing) (rxn01564_c0), EC 1.4.3.21, 1.4.3.4, 1.4.3.9
   H2O + O2 + Tryptamine → H2O2 + NH3 + Indoleacetaldehyde  (cytosol)
   Genes: NZ_CP035385_1_2216473_2214236

2. Tyramine:oxygen oxidoreductase(deaminating)(flavin-containing) (rxn01715_c0), EC 1.4.3.21, 1.4.3.4, 1.4.3.9
   H2O + O2 + Tyramine → H2O2 + NH3 + 4-Hydroxyphenylacetaldehyde  (cytosol)
   Genes: NZ_CP035385_1_2216473_2214236

3. Aminoacetone:oxygen oxidoreductase(deaminating)(flavin-containing) (rxn01833_c0), EC 1.4.3.21, 1.4.3.4, 1.4.3.9
   H2O + O2 + Aminoacetone → H2O2 + NH3 + 2-Oxopropanal  (cytosol)
   Genes: NZ_CP035385_1_2216473_2214236

4. 4-[(1R)-2-Amino-1-hydroxyethyl]-1,2-benzenediol:oxygen oxidoreductase(deaminating)(flavin-containing) (rxn01836_c0), EC 1.4.3.21, 1.4.3.4, 1.4.3.9
   H2O + O2 + Arterenol → H2O2 + NH3 + 3,4-Dihydroxymandelaldehyde  (cytosol)
   Genes: NZ_CP035385_1_2216473_2214236

5. Phenethylamine:oxygen oxidoreductase (deaminating) (rxn01903_c0), EC 1.4.3.21, 1.4.3.4, 1.4.3.9
   H2O + O2 + Phenethylamine → H2O2 + NH3 + alpha-Tolualdehyde  (cytosol)
   Genes: NZ_CP035385_1_2216473_2214236

6. Phenylacetaldehyde:NAD+ oxidoreductase (rxn01840_c0), EC 1.2.1.39
   H2O + NAD + alpha-Tolualdehyde ⇌ H+ + NADH + PACT  (cytosol)
   Genes: NZ_CP035385_1_1187028_1185559 or NZ_CP035385_1_2208877_2210373 or NZ_CP035385_1_2261572_2263008 or NZ_CP035385_1_2487353_2485905 or NZ_CP035385_1_3870163_3868730 or NZ_CP035385_1_4301117_4299681 or NZ_CP035385_1_4646031_4644496 or NZ_CP035385_1_571701_573122 or NZ_CP035385_1_590638_589175

7. 5-Hydroxytryptamine:oxygen oxidoreductase(deaminating)(flavin-containing) (rxn02081_c0), EC 1.4.3.21, 1.4.3.4, 1.4.3.9
   H2O + O2 + Serotonin → H2O2 + NH3 + 5-Hydroxyindoleacetaldehyde  (cytosol)
   Genes: NZ_CP035385_1_2216473_2214236

8. 4-[(1R)-1-Hydroxy-2-(methylamino)ethyl]-1,2-benzenediol:oxygen oxidoreductase(deaminating)(flavin-containing) (rxn02087_c0), EC 1.4.3.21, 1.4.3.4, 1.4.3.9
   H2O + O2 + L-Adrenaline → H2O2 + 3,4-Dihydroxymandelaldehyde + Methanamine  (cytosol)
   Genes: NZ_CP035385_1_2216473_2214236

9. N-Acetylputrescine:oxygen oxidoreductase(deaminating)(flavin-containing) (rxn02826_c0), EC 1.4.3.21, 1.4.3.4, 1.4.3.9
   H2O + O2 + N-Acetylputrescine → H2O2 + NH3 + N4-Acetylaminobutanal  (cytosol)
   Genes: NZ_CP035385_1_2216473_2214236

10. 4-(2-Aminoethyl)-1,2-benzenediol:oxygen oxidoreductase(deaminating)(flavin-containing) (rxn02993_c0), EC 1.4.3.21, 1.4.3.4, 1.4.3.9
   H2O + O2 + Dopamine → H2O2 + NH3 + Protocatechuatealdehyde  (cytosol)
   Genes: NZ_CP035385_1_2216473_2214236

11. N-Methylhistamine:oxygen oxidoreductase (deaminating) (copper-containing) (rxn03195_c0), EC 1.4.3.21, 1.4.3.4, 1.4.3.9
   H2O + O2 + 3-Methylhistamine → H2O2 + NH3 + Methylimidazoleacetaldehyde  (cytosol)
   Genes: NZ_CP035385_1_2216473_2214236

12. 3-Methoxytyramine:oxygen oxidoreductase (deaminating) (copper-containing) (rxn03342_c0), EC 1.4.3.21, 1.4.3.4, 1.4.3.9
   H2O + O2 + 3-Methoxytyramine → H2O2 + NH3 + 3-Methoxy-4-hydroxyphenylacetaldehyde  (cytosol)
   Genes: NZ_CP035385_1_2216473_2214236

13. L-Normetanephrine:oxygen oxidoreductase (deaminating) (copper-containing) (rxn03345_c0), EC 1.4.3.21, 1.4.3.4, 1.4.3.9
   H2O + O2 + L-Normetanephrine → H2O2 + NH3 + 3-Methoxy-4-hydroxyphenylglycolaldehyde  (cytosol)
   Genes: NZ_CP035385_1_2216473_2214236

14. L-Metanephrine:oxygen oxidoreductase (deaminating) (flavin-containing) (rxn03346_c0), EC 1.4.3.21, 1.4.3.4, 1.4.3.9
   H2O + O2 + L-Metanephrine → H2O2 + Methanamine + 3-Methoxy-4-hydroxyphenylglycolaldehyde  (cytosol)
   Genes: NZ_CP035385_1_2216473_2214236

15. 3-Hydroxykynurenamine:oxygen oxidoreductase(deaminating)(flavin-containing) (rxn03358_c0), EC 1.4.3.21, 1.4.3.4, 1.4.3.9
   O2 + 3-Hydroxykynurenamine → H2O2 + NH3 + Quinoline-4,8-diol  (cytosol)
   Genes: NZ_CP035385_1_2216473_2214236

16. 5-Hydroxykynurenamine:oxygen oxidoreductase(deaminating)(flavin-containing) (rxn03359_c0), EC 1.4.3.21, 1.4.3.4, 1.4.3.9
   O2 + 5-Hydroxykynurenamine → H2O2 + NH3 + Quinoline-4,6-diol  (cytosol)
   Genes: NZ_CP035385_1_2216473_2214236

17. didemethylcitalopram:oxygen oxidoreductase(deaminating)(flavin-containing) (rxn11875_c0), EC 1.4.3.21, 1.4.3.4, 1.4.3.9
   H2O + O2 + Didemethylcitalopram → H2O2 + NH3 + Citalopram aldehyde  (cytosol)
   Genes: NZ_CP035385_1_2216473_2214236

18. Citalopram:oxygen oxidoreductase(deaminating)(flavin-containing) (rxn12038_c0), EC 1.4.3.21, 1.4.3.4, 1.4.3.9
   H2O + O2 + Citalopram → H2O2 + Citalopram aldehyde + (CH3)2NH  (cytosol)
   Genes: NZ_CP035385_1_2216473_2214236

19. Demethylcitalopram:oxygen oxidoreductase(deaminating)(flavin-containing) (rxn12039_c0), EC 1.4.3.21, 1.4.3.4, 1.4.3.9
   H2O + O2 + Demethylcitalopram → H2O2 + Methanamine + Citalopram aldehyde  (cytosol)
   Genes: NZ_CP035385_1_2216473_2214236

Genes: NZ_CP035385_1_2216473_2214236, NZ_CP035385_1_1187028_1185559, NZ_CP035385_1_2208877_2210373, NZ_CP035385_1_2261572_2263008, NZ_CP035385_1_2487353_2485905, NZ_CP035385_1_3870163_3868730, NZ_CP035385_1_4301117_4299681, NZ_CP035385_1_4646031_4644496, NZ_CP035385_1_571701_573122, NZ_CP035385_1_590638_589175